Beta oxidation of di-unsaturated fatty acids (n-6) (peroxisomal) in Homo sapiens
Subsystem of blankName (saracardoso/Metabolic_Models), a genome-scale metabolic model of Homo sapiens. It holds 19 reactions and 11 genes.

1. MAR03301, EC 1.3.3.6
   linoleoyl-CoA + O2 => H2O2 + trans,cis,cis-2,9,12-octadecatrienoyl-CoA  (peroxisome)
   Genes: ACOX3 or ACOX1
   Evidence: PMID 8973539, 10407780, 11356167

2. MAR03302, EC 4.2.1.17
   H2O + trans,cis,cis-2,9,12-octadecatrienoyl-CoA => (3S)-3-hydroxylinoleoyl-CoA  (peroxisome)
   Genes: HADHA and EHHADH and ECI1 and ECI2
   Evidence: PMID 9920399, 10407780, 7923814, 9568246

3. MAR03304, EC 1.1.1.35, 1.1.1.211
   (3S)-3-hydroxylinoleoyl-CoA + NAD+ => 3-oxolinoleoyl-CoA + H+ + NADH  (peroxisome)
   Genes: ACAA1 and EHHADH and HSD17B4
   Evidence: PMID 7846063

4. MAR03305, EC 2.3.1.16
   3-oxolinoleoyl-CoA + CoA => acetyl-CoA + cis,cis-palmito-7,10-dienoyl-CoA  (peroxisome)
   Genes: ACAA1 and MYO5B
   Evidence: PMID 10407780, 9920399, 7923814, 9568246

5. MAR03306, EC 1.3.3.6
   cis,cis-palmito-7,10-dienoyl-CoA + O2 => H2O2 + trans,cis,cis-2,7,10-hexadecatrienoyl-CoA  (peroxisome)
   Genes: ACOX3 or ACOX1
   Evidence: PMID 8973539, 10407780, 11356167 Closed in the default model.

6. MAR03307, EC 4.2.1.17
   H2O + trans,cis,cis-2,7,10-hexadecatrienoyl-CoA => (3S)-3-hydroxy-cis,cis-palmito-7,10-dienoyl-CoA  (peroxisome)
   Genes: HADHA and EHHADH and ECI1 and ECI2
   Evidence: PMID 9920399, 9568246, 7923814, 10407780, 7775433, 10407780

7. MAR03309, EC 1.1.1.35, 1.1.1.211
   (3S)-3-hydroxy-cis,cis-palmito-7,10-dienoyl-CoA + NAD+ => 3-oxo-cis,cis-7,10-hexadecadienoyl-CoA + H+ + NADH  (peroxisome)
   Genes: ACAA1 and EHHADH and HSD17B4
   Evidence: PMID 10407780, 7775433

8. MAR03310, EC 2.3.1.16
   3-oxo-cis,cis-7,10-hexadecadienoyl-CoA + CoA => acetyl-CoA + cis,cis-myristo-5,8-dienoyl-CoA  (peroxisome)
   Genes: ACAA1 and MYO5B
   Evidence: PMID 10407780, 9568246, 7923814, 9920399, 7775433, 10407780

9. MAR03311, EC 1.3.3.6
   cis,cis-myristo-5,8-dienoyl-CoA + O2 => H2O2 + trans-2-cis,cis-5,8-tetradecatrienoyl-CoA  (peroxisome)
   Genes: ACOX3 or ACOX1
   Evidence: PMID 8973539, 10407780, 11356167

10. MAR03312, EC 4.2.1.17
   H2O + trans-2-cis,cis-5,8-tetradecatrienoyl-CoA => 3(S)-hydroxy-(5Z,8Z)-tetradecadienoyl-CoA  (peroxisome)
   Genes: HADHA and EHHADH and ECI1 and ECI2
   Evidence: PMID 9920399, 10407780, 7923814, 9568246

11. MAR03314, EC 1.1.1.35, 1.1.1.211
   3(S)-hydroxy-(5Z,8Z)-tetradecadienoyl-CoA + NAD+ => 3-oxo-cis,cis-5,8-tetradecadienoyl-CoA + H+ + NADH  (peroxisome)
   Genes: ACAA1 and EHHADH and HSD17B4
   Evidence: PMID 11451959

12. MAR03315, EC 2.3.1.16
   3-oxo-cis,cis-5,8-tetradecadienoyl-CoA + CoA => acetyl-CoA + cis,cis-3,6-dodecadienoyl-CoA  (peroxisome)
   Genes: ACAA1 and MYO5B
   Evidence: PMID 10407780, 9920399, 7923814, 9568246

13. MAR03316, EC 5.3.3.8
   cis,cis-3,6-dodecadienoyl-CoA => trans,cis-lauro-2,6-dienoyl-CoA  (peroxisome)
   Genes: HADHA and EHHADH and ECI1 and ECI2
   Evidence: PMID 10407780

14. MAR03317, EC 4.2.1.17
   H2O + trans,cis-lauro-2,6-dienoyl-CoA => (3S)-3-hydroxydodec-cis-6-enoyl-CoA  (peroxisome)
   Genes: HADHA and EHHADH and ECI1 and ECI2
   Evidence: PMID 9920399, 10407780, 7923814, 9568246

15. MAR03319, EC 1.1.1.35, 1.1.1.211
   (3S)-3-hydroxydodec-cis-6-enoyl-CoA + NAD+ => 3-oxolaur-6-cis-enoyl-CoA + H+ + NADH  (peroxisome)
   Genes: ACAA1 and EHHADH and HSD17B4

16. MAR03320, EC 2.3.1.16
   3-oxolaur-6-cis-enoyl-CoA + CoA => 4-cis-decenoyl-CoA + acetyl-CoA  (peroxisome)
   Genes: ACAA1 and MYO5B
   Evidence: PMID 7923814, 9920399, 10407780, 9568246

17. MAR03321, EC 1.3.3.6
   4-cis-decenoyl-CoA => 2-trans-4-cis-decadienoyl-CoA + 2 H+  (peroxisome)
   Genes: ACOX3 or ACOX1
   Evidence: PMID 8973539, 10407780, 11356167 Closed in the default model.

18. MAR03322, EC 1.3.1.34
   2-trans-4-cis-decadienoyl-CoA + H+ + NADH => NAD+ + trans-3-decenoyl-CoA  (peroxisome)
   Genes: DECR1 or DECR2
   Evidence: PMID 7775433, 11356164

19. MAR03323, EC 5.3.3.8
   (2E)-decenoyl-CoA <=> trans-3-decenoyl-CoA  (peroxisome)
   Genes: HADHA and EHHADH and ECI1 and ECI2

Genes: ACOX3, ACOX1, HADHA, EHHADH, ECI1, ECI2, ACAA1, HSD17B4, MYO5B, DECR1, DECR2